filtered-Reactions.tbl (DriesClose/Validation-PaRMMoSaHN): heterolactic fermentation
Organism: an organism or community that the file does not name
39 reactions and 18 genes.

- Phosphate + Acetyl-CoA <=> CoA + Acetylphosphate in the cytosol. acetyl-CoA:phosphate acetyltransferase (EC 2.3.1.8), encoded by BPNJPA_08640.
- 2-Phospho-D-glycerate <=> H2O + Phosphoenolpyruvate in the cytosol. 2-phospho-D-glycerate hydro-lyase (phosphoenolpyruvate-forming) (EC 4.2.1.11), encoded by BPNJPA_06610 or BPNJPA_13120.
- H+ + ADP + Phosphoenolpyruvate => Pyruvate + ATP in the cytosol. ATP:pyruvate 2-O-phosphotransferase (EC 2.7.1.40), encoded by BPNJPA_08920.
- NAD + L-Lactate <=> Pyruvate + H+ + NADH in the cytosol. (S)-Lactate:NAD+ oxidoreductase (EC 1.1.1.27), encoded by BPNJPA_02270.
- NAD + D-Lactate <=> Pyruvate + H+ + NADH in the cytosol. (R)-Lactate:NAD+ oxidoreductase (EC 1.1.1.28), encoded by BPNJPA_10675.
- H+ + Phosphoenolpyruvate + GDP => Pyruvate + GTP in the cytosol. GTP:pyruvate 2-O-phosphotransferase (EC 2.7.1.40), encoded by BPNJPA_08920.
- H+ + Phosphoenolpyruvate + CDP => Pyruvate + CTP in the cytosol. CTP:pyruvate 2-O-phosphotransferase (EC 2.7.1.40), encoded by BPNJPA_08920.
- H+ + UDP + Phosphoenolpyruvate => Pyruvate + UTP in the cytosol. UTP:pyruvate 2-O-phosphotransferase (EC 2.7.1.40), encoded by BPNJPA_08920.
- H+ + Phosphoenolpyruvate + IDP => Pyruvate + ITP in the cytosol. ITP:pyruvate 2-O-phosphotransferase (EC 2.7.1.40), encoded by BPNJPA_08920.
- H+ + Phosphoenolpyruvate + dADP => Pyruvate + dATP in the cytosol. dATP:pyruvate 2-O-phosphotransferase (EC 2.7.1.40), encoded by BPNJPA_08920.
- H+ + Phosphoenolpyruvate + dGDP => Pyruvate + dGTP in the cytosol. dGTP:pyruvate 2-O-phosphotransferase (EC 2.7.1.40), encoded by BPNJPA_08920.
- H+ + Phosphoenolpyruvate + NDP => Pyruvate + NTP in the cytosol. NTP:pyruvate O2-phosphotransferase (EC 2.7.1.40), encoded by BPNJPA_08920.
- NAD + Ethanol <=> H+ + NADH + Acetaldehyde in the cytosol. Ethanol:NAD+ oxidoreductase (EC 1.1.1.1), encoded by BPNJPA_00800.
- D-glucose-6-phosphate <=> D-fructose-6-phosphate in the cytosol. D-glucose-6-phosphate aldose-ketose-isomerase (EC 5.3.1.9), encoded by BPNJPA_03435.
- beta-D-Glucose 6-phosphate <=> D-fructose-6-phosphate in the cytosol. beta-D-Glucose 6-phosphate ketol-isomerase (EC 5.3.1.9), encoded by BPNJPA_03435.
- NAD + Glycerol <=> H+ + NADH + D-Glyceraldehyde in the cytosol. Glycerol:NAD+ oxidoreductase (EC 1.1.1.1), encoded by BPNJPA_00280 or BPNJPA_00800 or BPNJPA_09320 or BPNJPA_12300.
- Phosphate + NAD + Glyceraldehyde3-phosphate <=> H+ + NADH + 1,3-Bisphospho-D-glycerate in the cytosol. D-Glyceraldehyde-3-phosphate:NAD+ oxidoreductase(phosphorylating) (EC 1.2.1.12), encoded by BPNJPA_06115.
- ATP + 3-Phosphoglycerate <=> ADP + 1,3-Bisphospho-D-glycerate in the cytosol. ATP:3-phospho-D-glycerate 1-phosphotransferase (EC 2.7.2.3), encoded by BPNJPA_06120.
- D-Ribulose5-phosphate <=> D-Xylulose5-phosphate in the cytosol. D-Ribulose-5-phosphate 3-epimerase (EC 5.1.3.1), encoded by BPNJPA_04385.
- NAD + Retinol <=> H+ + NADH + Retinal in the cytosol. Retinol:NAD+ oxidoreductase (EC 1.1.1.1), encoded by BPNJPA_00800.
- H+ + NADH + Propanal <=> NAD + Optal in the cytosol. Propane-1,3-diol:NAD+ 1-oxidoreductase (EC 1.1.1.1), encoded by BPNJPA_00800 or BPNJPA_01710 or BPNJPA_01715 or BPNJPA_07535 or BPNJPA_14555.
- NAD + 2-phenylethanol <=> H+ + NADH + alpha-Tolualdehyde in the cytosol. Phenylethylalcohol:NAD+ oxidoreductase (EC 1.1.1.1), encoded by BPNJPA_00800.
- D-glucose-6-phosphate <=> beta-D-Glucose 6-phosphate in the cytosol. alpha-D-Glucose 6-phosphate ketol-isomerase (EC 5.3.1.9), encoded by BPNJPA_03435.
- NAD + 3-Mercaptolactate <=> H+ + NADH + Mercaptopyruvate in the cytosol. 3-Mercaptolactate:NAD+ oxidoreductase (EC 1.1.1.27), encoded by BPNJPA_02270.
- 3-Phospho-D-erythronate <=> H2O + Phosphoenol-4-deoxy-3-tetrulosonate in the cytosol. 3-Phospho-D-erythronate hydro-lyase (EC 4.2.1.11), encoded by BPNJPA_06610 or BPNJPA_13120.
- NAD + Tyrosol <=> H+ + NADH + 4-Hydroxyphenylacetaldehyde in the cytosol. 4-Hydroxyphenylethanol:NAD+ oxidoreductase (EC 1.1.1.1), encoded by BPNJPA_00800.
- NAD + 5beta-Cholestane-3alpha,7alpha,26-triol <=> H+ + NADH + 3alpha,7alpha-Dihydroxy-5beta-cholestan-26-al in the cytosol. rxn03282 (EC 1.1.1.1), encoded by BPNJPA_00800.
- NAD + 3,4-Dihydroxyphenylethyleneglycol <=> H+ + NADH + 3,4-Dihydroxymandelaldehyde in the cytosol. 3,4-Dihydroxyphenylethyleneglycol:NAD+ oxidoreductase (EC 1.1.1.1), encoded by BPNJPA_00800.
- NAD + Isoamyl alcohol <=> H+ + NADH + 3-Methylbutanal in the cytosol. 3-Methylbutanol:NAD(P) oxidoreductase (EC 1.1.1.1), encoded by BPNJPA_00800.
- NAD + 1-Naphthalenemethanol <=> H+ + NADH + 1-Naphthaldehyde in the cytosol. 1-hydroxymethylnaphthalene:NAD+ oxidoreductase (EC 1.1.1.1), encoded by BPNJPA_00800.
- NAD + (2-Naphthyl)methanol <=> H+ + NADH + 2-Naphthaldehyde in the cytosol. (2-naphthyl)methanol:NAD+ oxidoreductase (EC 1.1.1.1), encoded by BPNJPA_00800.
- H+ + NADH + Chloral hydrate => H2O + NAD + Trichloroethanol in the cytosol. Trichloroethanol:NAD+ oxidoreductase (EC 1.1.1.1), encoded by BPNJPA_00800.
- H+ + NADH + Aldophosphamide <=> NAD + Alcophosphamide in the cytosol. alcophosphamide:NAD+ oxidoreductase (EC 1.1.1.1), encoded by BPNJPA_00800.
- NAD + 2-Phenyl-1,3-propanediol monocarbamate <=> H+ + NADH + 3-Carbamoyl-2-phenylpropionaldehyde in the cytosol. 2-phenyl-1,3-propanediol monocarbamate:NAD+ oxidoreductase (EC 1.1.1.1), encoded by BPNJPA_00800.
- NAD + 4-Hydroxy-5-phenyltetrahydro-1,3-oxazin-2-one <=> H+ + NADH + 5-Phenyl-1,3-oxazinane-2,4-dione in the cytosol. 4-hydroxy-5-phenyltetrahydro-1,3-oxazin-2-one:NAD+ oxidoreductase (EC 1.1.1.1), encoded by BPNJPA_00800.
- NAD + trans-3-Chloro-2-propene-1-ol <=> H+ + NADH + 3-Chloroallyl aldehyde in the cytosol. trans-3-Chloro-2-propene-1-ol:NAD+ oxidoreductase (EC 1.1.1.1), encoded by BPNJPA_00800.
- NAD + cis-3-Chloro-2-propene-1-ol <=> H+ + NADH + cis-3-Chloroallyl aldehyde in the cytosol. cis-3-Chloro-2-propene-1-ol:NAD+ oxidoreductase (EC 1.1.1.1), encoded by BPNJPA_00800.
- 6-O-phosphonato-alpha-D-glucopyranose <=> 6-O-phosphonato-beta-D-fructofuranose in the cytosol. alpha-D-Glucose 6-phosphate ketol-isomerase (EC 5.3.1.9), encoded by BPNJPA_03435.
- L-ribulose-5-phosphate <=> L-Xylulose 5-phosphate in the cytosol. Ribulose Phosphate 3 Epimerase (EC 5.1.3.1), encoded by BPNJPA_04385.

Genes: BPNJPA_08920, BPNJPA_08640, BPNJPA_06610, BPNJPA_13120, BPNJPA_02270, BPNJPA_10675, BPNJPA_00800, BPNJPA_03435, BPNJPA_00280, BPNJPA_09320, BPNJPA_12300, BPNJPA_06115, BPNJPA_06120, BPNJPA_04385, BPNJPA_01710, BPNJPA_01715, BPNJPA_07535, BPNJPA_14555